Glyoxylate and dicarboxylate metabolism in Yarrowia lipolytica
Subsystem of v4.1.2 (Halion1/dFBA-Y.lipo), a genome-scale metabolic model of Yarrowia lipolytica. It holds 35 reactions and 41 genes.

1. acetyl-CoA C-acetyltransferase (y000103), EC 2.3.1.9
   2 acetyl-CoA → acetoacetyl-CoA + CoA  (cytoplasm)
   Genes: YALI0B08536g or YALI0E11099g

2. catalase (y000255), EC 1.11.1.6
   2 hydrogen peroxide → 2 H2O + oxygen  (cytoplasm)
   Genes: YALI0E34265g or YALI0E34749g or YALI0F30987g
   Evidence: PMID 3536508

3. catalase (y000256), EC 1.11.1.6
   2 hydrogen peroxide → 2 H2O + oxygen  (peroxisome)
   Genes: YALI0E34265g or YALI0E34749g or YALI0F30987g
   Evidence: PMID 9931255

4. citrate to cis-aconitate(3-), cytoplasmic (y000303), EC 4.2.1.3
   citrate ⇌ cis-aconitate + H2O  (cytoplasm)
   Genes: YALI0D09361g or YALI0E14949g
   Evidence: PMID 15975908
   KEGG R01325

5. cis-aconitate(3-) to isocitrate (y002305), EC 4.2.1.3
   cis-aconitate + H2O ⇌ isocitrate  (cytoplasm)
   Genes: YALI0D09361g or YALI0E14949g
   Evidence: PMID 15975908

6. isocitrate lyase (y000662), EC 4.1.3.1, 4.1.3.30
   isocitrate → glyoxylate + succinate  (cytoplasm)
   Genes: YALI0C16885g or YALI0F31999g
   KEGG R00479

7. alanine glyoxylate aminotransferase (y000156), EC 2.6.1.44
   glyoxylate + L-alanine → L-glycine + pyruvate  (cytoplasm)
   Genes: YALI0E16643g
   KEGG R00369
   Note: Reaction included due to bidirectional BLAST with S. cerevisiae gene, added by getModelFromHomology

8. glycine hydroxymethyltransferase (y000502), EC 2.1.2.1
   L-serine + THF ⇌ 5,10-methylenetetrahydrofolate + H2O + L-glycine  (cytoplasm)
   Genes: YALI0D22484g or YALI0E16346g
   Evidence: PMID 8852837
   KEGG R00945

9. malate synthase (y000716), EC 2.3.3.9
   acetyl-CoA + glyoxylate + H2O → (S)-malate + CoA + H+  (cytoplasm)
   Genes: YALI0D19140g or YALI0E15708g
   KEGG R00472

10. malate dehydrogenase, cytoplasmic (y000714), EC 1.1.1.37
   (S)-malate + NAD ⇌ H+ + NADH + oxaloacetate  (cytoplasm)
   Genes: YALI0E14190g
   Evidence: PMID 11914276
   KEGG R00342
   Note: Reaction included due to bidirectional BLAST with S. cerevisiae gene, added by getModelFromHomology

11. glutamine synthetase (y000476), EC 6.3.1.2
   ammonium + ATP + L-glutamate → ADP + H+ + L-glutamine + phosphate  (cytoplasm)
   Genes: YALI0F00506g
   Evidence: PMID 9611819
   Note: Reaction included due to bidirectional BLAST with S. cerevisiae gene, added by getModelFromHomology

12. glycine hydroxymethyltransferase (y000503), EC 2.1.2.1
   L-serine + THF ⇌ 5,10-methylenetetrahydrofolate + H2O + L-glycine  (mitochondrion)
   Genes: YALI0D22484g or YALI0E16346g
   Evidence: PMID 22672422, 8852837
   KEGG R00945

13. glycine cleavage system (y000501), EC 1.4.4.2, 1.8.1.4, 2.1.2.10
   L-glycine + NAD + THF → 5,10-methylenetetrahydrofolate + ammonium + CO2 + NADH  (mitochondrion)
   Genes: YALI0E00242g and YALI0F02849g and YALI0D20768g and YALI0A09856g
   Note: Reaction included due to orthology and bidirectional BLAST with S. cerevisiae gene, added by getModelFromHomology, manual curated grRules

14. glycine-cleavage complex (lipoamide) (y000504), EC 1.4.4.2, 1.8.1.4, 2.1.2.10
   H+ + L-glycine + lipoamide → CO2 + S(8)-aminomethyldihydrolipoamide  (mitochondrion)
   Genes: YALI0E00242g and YALI0F02849g and YALI0D20768g and YALI0A09856g
   Note: Reaction included due to orthology and bidirectional BLAST with S. cerevisiae gene, added by getModelFromHomology, manual curated grRules

15. glycine-cleavage system (lipoamide) (y000509), EC 1.4.4.2, 1.8.1.4, 2.1.2.10
   S(8)-aminomethyldihydrolipoamide + THF → 5,10-methylenetetrahydrofolate + ammonium + dihydrolipoamide  (mitochondrion)
   Genes: YALI0E00242g and YALI0F02849g and YALI0D20768g and YALI0A09856g
   Note: Reaction included due to orthology and bidirectional BLAST with S. cerevisiae gene, added by getModelFromHomology, manual curated grRules

16. glycine-cleavage complex (lipoamide) (y000505), EC 1.2.4.2, 1.4.4.2, 1.8.1.4, 2.1.2.10, 2.3.1.61
   dihydrolipoamide + NAD → H+ + lipoamide + NADH  (mitochondrion)
   Genes: YALI0E00242g and YALI0F02849g and YALI0D20768g and YALI0A09856g
   KEGG R01698
   Note: Reaction included due to orthology and bidirectional BLAST with S. cerevisiae gene, added by getModelFromHomology, manual curated grRules

17. oxoglutarate dehydrogenase (lipoamide) (y000832), EC 1.2.4.2, 1.8.1.4, 2.3.1.61
   2-oxoglutarate + H+ + lipoamide → CO2 + S(8)-succinyldihydrolipoamide  (mitochondrion)
   Genes: YALI0E16929g and YALI0D20768g and YALI0E33517g
   Evidence: PMID 10224250
   Note: Reaction included due to bidirectional BLAST with S. cerevisiae gene, added by getModelFromHomology

18. oxoglutarate dehydrogenase (dihydrolipoamide S-succinyltransferase) (y000831), EC 1.2.4.2, 1.8.1.4, 2.3.1.61
   CoA + S(8)-succinyldihydrolipoamide → dihydrolipoamide + succinyl-CoA  (mitochondrion)
   Genes: YALI0E16929g and YALI0D20768g and YALI0E33517g
   Evidence: PMID 2178788
   Note: Reaction included due to bidirectional BLAST with S. cerevisiae gene, added by getModelFromHomology

19. glycine-cleavage complex (lipoylprotein) (y000506), EC 1.4.4.2, 1.8.1.4, 2.1.2.10
   H+ + L-glycine + lipoylprotein → CO2 + S(8)-aminomethyldihydrolipoylprotein  (mitochondrion)
   Genes: YALI0E00242g and YALI0F02849g and YALI0D20768g and YALI0A09856g
   KEGG R03425
   Note: Reaction included due to orthology and bidirectional BLAST with S. cerevisiae gene, added by getModelFromHomology, manual curated grRules

20. glycine-cleavage complex (lipoylprotein) (y000507), EC 1.4.4.2, 1.8.1.4, 2.1.2.10
   S(8)-aminomethyldihydrolipoylprotein + THF → 5,10-methylenetetrahydrofolate + ammonium + dihydrolipoylprotein  (mitochondrion)
   Genes: YALI0E00242g and YALI0F02849g and YALI0D20768g and YALI0A09856g
   Note: Reaction included due to orthology and bidirectional BLAST with S. cerevisiae gene, added by getModelFromHomology, manual curated grRules

21. glycine-cleavage complex (lipoylprotein) (y000508), EC 1.4.4.2, 1.8.1.4, 2.1.2.10
   dihydrolipoylprotein + NAD → H+ + lipoylprotein + NADH  (mitochondrion)
   Genes: YALI0E00242g and YALI0F02849g and YALI0D20768g and YALI0A09856g
   KEGG R03815
   Note: Reaction included due to orthology and bidirectional BLAST with S. cerevisiae gene, added by getModelFromHomology, manual curated grRules

22. malate dehydrogenase (y000713), EC 1.1.1.37
   (S)-malate + NAD ⇌ H+ + NADH + oxaloacetate  (mitochondrion)
   Genes: YALI0D16753g or YALI0E14190g
   Evidence: PMID 9175438
   KEGG R00342

23. 2-methylcitrate synthase (y000028), EC 2.3.3.1
   H2O + oxaloacetate + propionyl-CoA → 2-methylcitrate + CoA + H+  (mitochondrion)
   Genes: YALI0E00638g or YALI0E02684g
   Evidence: PMID 16332871
   KEGG R00931

24. citrate synthase (y000300), EC 2.3.3.1
   acetyl-CoA + H2O + oxaloacetate → citrate + CoA + H+  (mitochondrion)
   Genes: YALI0E00638g or YALI0E02684g
   Evidence: PMID 9140965
   Note: Reaction included due to orthology and bidirectional BLAST with S. cerevisiae gene, added by getModelFromHomology

25. citrate to cis-aconitate(3-) (y000302), EC 4.2.1.3
   citrate ⇌ cis-aconitate + H2O  (mitochondrion)
   Genes: YALI0D09361g or YALI0E14949g
   Evidence: PMID 21623372
   KEGG R01325

26. cis-aconitate(3-) to isocitrate (y000280), EC 4.2.1.3
   cis-aconitate + H2O ⇌ isocitrate  (mitochondrion)
   Genes: YALI0D09361g or YALI0E14949g
   Evidence: PMID 21623372
   KEGG R01900

27. malate synthase (y000717), EC 2.3.3.9
   acetyl-CoA + glyoxylate + H2O → (S)-malate + CoA + H+  (peroxisome)
   Genes: YALI0D19140g or YALI0E15708g
   Evidence: PMID 11846793
   KEGG R00472

28. malate dehydrogenase, peroxisomal (y000715), EC 1.1.1.37
   (S)-malate + NAD ⇌ H+ + NADH + oxaloacetate  (peroxisome)
   Genes: YALI0D16753g or YALI0E14190g
   Evidence: PMID 9175438
   KEGG R00342
   Note: Reaction included due to bidirectional BLAST with S. cerevisiae gene, added by getModelFromHomology

29. citrate synthase, peroxisomal (y000301), EC 2.3.3.16
   acetyl-CoA + H2O + oxaloacetate → CoA + H+ + citrate  (peroxisome)
   Genes: YALI0E00638g or YALI0E02684g
   Evidence: PMID 10587442
   Note: Reaction included due to bidirectional BLAST with S. cerevisiae gene, added by getModelFromHomology

30. methylisocitrate lyase (y000734), EC 4.1.3.30
   (2S,3R)-3-hydroxybutane-1,2,3-tricarboxylic acid → pyruvate + succinate  (mitochondrion)
   Genes: YALI0C16885g or YALI0F31999g
   Evidence: PMID 16332871
   KEGG R00409

31. pyruvate dehydrogenase (y000961), EC 1.2.4.1, 1.8.1.4, 2.3.1.12
   CoA + NAD + pyruvate → acetyl-CoA + CO2 + NADH  (mitochondrion)
   Genes: YALI0E27005g and YALI0F20702g and YALI0D20768g and YALI0B09845g and YALI0D23683g
   Evidence: PMID 8433986
   KEGG R00209
   Note: Reaction included due to orthology and bidirectional BLAST with S. cerevisiae gene, added by getModelFromHomology, manual curated grRules

32. acetyl-CoA C-acetyltransferase (y000104), EC 2.3.1.9
   2 acetyl-CoA → acetoacetyl-CoA + CoA  (mitochondrion)
   Genes: YALI0B08536g or YALI0E11099g

33. N-formyl-L-kynurenine amidohydrolase (y000762), EC 3.5.1.9
   H2O + N-formyl-L-kynurenine → formate + H+ + L-kynurenine  (cytoplasm)
   Genes: YALI0C06732g or YALI0E03806g
   Evidence: PMID 18205391
   KEGG R01959
   Note: Reaction included due to orthology with S. cerevisiae gene, added by getModelFromHomology

34. formate dehydrogenase (y000445), EC 1.2.1.2
   formate + NAD → CO2 + NADH  (cytoplasm)
   Genes: YALI0A12353g or YALI0B19976g or YALI0B22506g or YALI0C08074g or YALI0C14344g or YALI0E14256g or YALI0E15840g or YALI0F13937g or YALI0F15983g or YALI0F28765g
   KEGG R00519
   Note: Reaction included due to bidirectional BLAST with S. cerevisiae gene, added by getModelFromHomology

35. tetrahydrofolate aminomethyltransferase (y001030), EC 1.4.4.2, 1.8.1.4, 2.1.2.10
   5,10-methenyl-THF + H2O → 5-formyltetrahydrofolic acid + H+  (mitochondrion)
   Genes: YALI0E00242g and YALI0F02849g and YALI0D20768g and YALI0A09856g
   Note: Reaction included due to orthology and bidirectional BLAST with S. cerevisiae gene, added by getModelFromHomology, manual curated grRules